One subsystem of 382_genome (pavan-kumar-s/community_modelling), a genome-scale metabolic model of an organism or community that the file does not name: 17 reactions and 17 genes.

- Phosphate + Acetyl-CoA <=> CoA + Acetylphosphate in the cytosol. acetyl-CoA:phosphate acetyltransferase (EC 2.3.1.8), encoded by NODE_1_958212_960353 or NODE_1_1093736_1092768.
- ATP + Acetate <=> ADP + Acetylphosphate in the cytosol. ATP:acetate phosphotransferase (EC 2.7.2.15, 2.7.2.1), encoded by NODE_1_1814468_1813263 or NODE_1_956935_958134.
- NADP + 5-10-Methylenetetrahydrofolate <=> NADPH + 5-10-Methenyltetrahydrofolate in the cytosol. 5,10-methylenetetrahydrofolate:NADP+ oxidoreductase (EC 1.5.1.5), encoded by NODE_1_3842645_3841794.
- H2O + 5-10-Methenyltetrahydrofolate <=> H+ + 10-Formyltetrahydrofolate in the cytosol. 5,10-Methenyltetrahydrofolate 5-hydrolase(decyclizing) (EC 3.5.4.9), encoded by NODE_1_3842645_3841794.
- H2O + 10-Formyltetrahydrofolate => H+ + Formate + Tetrahydrofolate in the cytosol. 10-Formyltetrahydrofolate amidohydrolase (EC 3.5.1.10), encoded by NODE_2_446814_445984.
- H2O + Glycine + 5-10-Methylenetetrahydrofolate <=> L-Serine + Tetrahydrofolate in the cytosol. 5,10-Methylenetetrahydrofolate:glycine hydroxymethyltransferase (EC 2.1.2.1), encoded by NODE_1_1197803_1196556.
- L-Serine => Pyruvate + NH3 in the cytosol. L-serine ammonia-lyase (EC 4.3.1.19, 4.2.1.16), encoded by NODE_1_376542_377903 or NODE_1_1409034_1410398 or NODE_1_1816836_1815850 or NODE_1_2514776_2516317.
- H+ + CO2 + Acetyl-CoA + 2 Reducedferredoxin <=> Pyruvate + CoA + 2 Oxidizedferredoxin in the cytosol. pyruvate ferredoxin oxidoreductase (EC 1.2.7.1), encoded by NODE_2_571375_567872.
- L-Serine <=> H2O + Dehydroalanine in the cytosol. L-Serine hydro-lyase (deaminating) (EC 4.3.1.17, 4.2.1.13), encoded by NODE_1_376542_377903 or NODE_1_1409034_1410398 or NODE_1_1816836_1815850.
- H2O + Dehydroalanine => Pyruvate + NH3 in the cytosol. 2-Aminoacrylate aminohydrolase (EC 4.3.1.17, 4.2.1.13), encoded by NODE_1_376542_377903 or NODE_1_1409034_1410398 or NODE_1_1816836_1815850.
- L-Serine + H4MPT => H2O + Glycine + 5,10-Methylenetetrahydromethanopterin in the cytosol. 5,10-methylenetetrahydromethanopterin:glycine hydroxymethyltransferase (EC 2.1.2.1), encoded by NODE_1_1197803_1196556. Closed in the default model.
- Glycine + 5-Formiminotetrahydrofolate <=> Tetrahydrofolate + Formiminoglycine in the cytosol. 5-Formiminotetrahydrofolate:glycine N-formiminotransferase (EC 2.1.2.4), no gene assigned.
- H2O + H+ + Guanine => NH3 + XAN in the cytosol. Guanine aminohydrolase (EC 3.5.4.3), encoded by NODE_1_1528025_1529341.
- H2O + NAD + HYXN <=> H+ + NADH + XAN in the cytosol. hypoxanthine:NAD+ oxidoreductase (EC 1.17.1.4, 1.1.1.204), encoded by (NODE_1_1502783_1505038 or NODE_1_1524106_1526421) and NODE_1_1505052_1505927 and NODE_1_1505927_1506403.
- H2O + NAD + XAN <=> H+ + NADH + Urate in the cytosol. xanthine:NAD+ oxidoreductase (EC 1.17.1.4, 1.1.1.204), encoded by (NODE_1_1502783_1505038 or NODE_1_1524106_1526421) and NODE_1_1505052_1505927 and NODE_1_1505927_1506403.
- 2 H+ + 5-Formiminotetrahydrofolate => NH3 + 5-10-Methenyltetrahydrofolate in the cytosol. 5-Formiminotetrahydrofolate ammonia-lyase (cyclizing) (EC 4.3.1.4), no gene assigned.
- H2O + Aminoimidazole <=> H+ + NH3 + Imidazolone in the cytosol. 4-aminoimidazole aminohydrolase (EC 3.5.4.8), no gene assigned.

Subsystem: purine nucleobases degradation II (anaerobic)